Biosynthesis of secondary metabolites - Kangiella geojedonensis (part 2 of 2)
KEGG pathway kge01110
Organism: Kangiella geojedonensis (Prokaryotes > Bacteria > other Gammaproteobacteria > Kangiella)
Projected from a reference pathway through KEGG orthologs, so not all of it need apply to this organism.

Further reactions
Indoleglycerol phosphate <=> Indole. Indoleglycerol phosphate <=> Indole + D-Glyceraldehyde 3-phosphate (R02340, EC 4.2.1.20). Catalysed by tryptophan synthase alpha chain: TQ33_1320; tryptophan synthase beta chain: TQ33_1321.
L-Methionine <=> S-Adenosyl-L-methionine. Orthophosphate + Diphosphate + S-Adenosyl-L-methionine <=> ATP + L-Methionine + H2O (R00177, EC 2.5.1.6). Catalysed by S-adenosylmethionine synthetase: TQ33_2115.
L-Arogenate <=> L-Phenylalanine. L-Arogenate <=> L-Phenylalanine + H2O + CO2 (R00691, EC 4.2.1.51). Catalysed by chorismate mutase / prephenate dehydratase: TQ33_1187.
L-Glutamate + L-Cysteine => gamma-L-Glutamyl-L-cysteine. ATP + L-Glutamate + L-Cysteine <=> ADP + Orthophosphate + gamma-L-Glutamyl-L-cysteine (R00894, EC 6.3.2.2). Catalysed by glutamate---cysteine ligase: TQ33_0664.
L-Histidine => Hercynine. L-Histidine + 3 S-Adenosyl-L-methionine + H+ <=> Hercynine + 3 S-Adenosyl-L-homocysteine (R01169, EC 2.1.1.44). Catalysed by L-histidine Nalpha-methyltransferase: TQ33_1283.
trans,trans-Farnesyl diphosphate <=> di-trans,poly-cis-Undecaprenyl diphosphate. trans,trans-Farnesyl diphosphate + 8 Isopentenyl diphosphate <=> di-trans,poly-cis-Undecaprenyl diphosphate + 8 Diphosphate (R06447, EC 2.5.1.31). Catalysed by undecaprenyl diphosphate synthase: TQ33_1588.
trans,trans-Farnesyl diphosphate <=> all-trans-Octaprenyl diphosphate. trans,trans-Farnesyl diphosphate + 5 Isopentenyl diphosphate <=> all-trans-Octaprenyl diphosphate + 5 Diphosphate (R09248, EC 2.5.1.90). Catalysed by octaprenyl-diphosphate synthase: TQ33_1350.
Acyl-carrier protein + Malonyl-CoA <=> Malonyl-[acyl-carrier protein]. Malonyl-CoA + Acyl-carrier protein <=> CoA + Malonyl-[acyl-carrier protein] (R01626, EC 2.3.1.39). Catalysed by [acyl-carrier-protein] S-malonyltransferase: TQ33_1047.
Acetyl-CoA <=> Malonyl-CoA. ATP + Acetyl-CoA + HCO3- <=> ADP + Orthophosphate + Malonyl-CoA (R00742, EC 6.4.1.2). Catalysed by acetyl-CoA carboxylase, biotin carboxylase subunit: TQ33_2099; acetyl-CoA carboxylase carboxyl transferase subunit beta: TQ33_0966; acetyl-CoA carboxylase biotin carboxyl carrier protein: TQ33_2098.
Acetate <=> Acetyl-CoA. ATP + Acetate + CoA <=> AMP + Diphosphate + Acetyl-CoA (R00235, EC 6.2.1.1). Catalysed by acetyl-CoA synthetase: TQ33_0881, TQ33_2011.
Propanoyl-CoA + Acetyl-CoA <=> 2-Methylacetoacetyl-CoA. Propanoyl-CoA + Acetyl-CoA <=> CoA + 2-Methylacetoacetyl-CoA (R00927, EC 2.3.1.16). Catalysed by acetyl-CoA acyltransferase: TQ33_0013, TQ33_0559.
Malonyl-CoA <=> Dodecanoyl-[acyl-carrier protein]. Malonyl-CoA + Acetyl-CoA <=> Dodecanoyl-[acyl-carrier protein] (R11671). Catalysed by 3-oxoacyl-[acyl-carrier protein] reductase: TQ33_1048, TQ33_1982, TQ33_2228; [acyl-carrier-protein] S-malonyltransferase: TQ33_1047.
L-Aspartate <=> Oxaloacetate. L-Aspartate + 2-Oxoglutarate <=> Oxaloacetate + L-Glutamate (R00355, EC 2.6.1.1). Catalysed by aspartate aminotransferase: TQ33_1413.
Oxaloacetate <=> Phosphoenolpyruvate. ATP + Oxaloacetate <=> ADP + Phosphoenolpyruvate + CO2 (R00341, EC 4.1.1.49). Catalysed by phosphoenolpyruvate carboxykinase (ATP): TQ33_1351.
Pyruvate <=> Phosphoenolpyruvate. ATP + Pyruvate + H2O <=> AMP + Phosphoenolpyruvate + Orthophosphate (R00199, EC 2.7.9.2). Catalysed by pyruvate, water dikinase: TQ33_1146.
Pyruvate <=> Phosphoenolpyruvate. ATP + Pyruvate <=> ADP + Phosphoenolpyruvate (R00200, EC 2.7.1.40). Catalysed by pyruvate kinase: TQ33_0884.
Pyruvate <=> Acetyl-CoA. Pyruvate + CoA + NAD+ <=> Acetyl-CoA + CO2 + NADH + H+ (R00209, EC 1.2.1.104). Catalysed by pyruvate dehydrogenase E1 component: TQ33_1677; dihydrolipoyl dehydrogenase: TQ33_1675; pyruvate dehydrogenase E2 component (dihydrolipoyllysine-residue acetyltransferase): TQ33_1676.
4-Coumarate <=> 4-Hydroxystyrene. 4-Coumarate <=> 4-Hydroxystyrene + CO2 (R02952, EC 4.1.1.102). Catalysed by flavin prenyltransferase: TQ33_1785.
L-Tyrosine <=> 3-(4-Hydroxyphenyl)pyruvate. L-Tyrosine + 2-Oxoglutarate <=> 3-(4-Hydroxyphenyl)pyruvate + L-Glutamate (R00734, EC 2.6.1.1, 2.6.1.9). Catalysed by aspartate aminotransferase: TQ33_1413; histidinol-phosphate aminotransferase: TQ33_1429, TQ33_1467.
Dimethylallyl diphosphate <=> 1-Hydroxy-2-methyl-2-butenyl 4-diphosphate. Dimethylallyl diphosphate + 2 Oxidized ferredoxin + H2O <=> 1-Hydroxy-2-methyl-2-butenyl 4-diphosphate + 2 Reduced ferredoxin + 2 H+ (R08210, EC 1.17.7.4). Catalysed by 4-hydroxy-3-methylbut-2-en-1-yl diphosphate reductase: TQ33_1334.
Menaquinone <=> Menaquinol. Menaquinone + H+ + NADH <=> Menaquinol + NAD+ (R02964, EC 1.6.5.2). Catalysed by NAD(P)H dehydrogenase (quinone): TQ33_0717, TQ33_1315.
Phylloquinol <=> Phylloquinone. Phylloquinone + NADH + H+ <=> Phylloquinol + NAD+ (R03816, EC 1.6.5.2). Catalysed by NAD(P)H dehydrogenase (quinone): TQ33_0717, TQ33_1315.
L-Valine <=> 3-Methyl-2-oxobutanoic acid. L-Valine + H2O + NAD+ <=> 3-Methyl-2-oxobutanoic acid + Ammonia + NADH + H+ (R01434, EC 1.4.1.9). Catalysed by leucine dehydrogenase: TQ33_1006.
L-Isoleucine <=> (S)-3-Methyl-2-oxopentanoic acid. L-Isoleucine + NAD+ + H2O <=> (S)-3-Methyl-2-oxopentanoic acid + Ammonia + NADH + H+ (R02196, EC 1.4.1.9). Catalysed by leucine dehydrogenase: TQ33_1006.
2-Oxoglutarate <=> Succinyl-CoA. 2-Oxoglutarate + CoA + NAD+ <=> Succinyl-CoA + CO2 + NADH + H+ (R08549, EC 1.2.1.105). Catalysed by 2-oxoglutarate dehydrogenase E1 component: TQ33_0908; dihydrolipoyl dehydrogenase: TQ33_1675; 2-oxoglutarate dehydrogenase E2 component (dihydrolipoamide succinyltransferase): TQ33_0909.
L-Glutamate <=> N-Acetyl-L-glutamate. Acetyl-CoA + L-Glutamate <=> CoA + N-Acetyl-L-glutamate (R00259, EC 2.3.1.1). Catalysed by bifunctional N-acetylglutamate synthase/kinase: TQ33_1834.
N-Acetyl-L-glutamate <=> N-Acetyl-L-glutamate 5-phosphate. ATP + N-Acetyl-L-glutamate <=> ADP + N-Acetyl-L-glutamate 5-phosphate (R02649, EC 2.7.2.8). Catalysed by bifunctional N-acetylglutamate synthase/kinase: TQ33_1834.
Uroporphyrinogen I <=> Coproporphyrinogen I. Uroporphyrinogen I <=> Coproporphyrinogen I + 4 CO2 (R04972, EC 4.1.1.37). Catalysed by uroporphyrinogen decarboxylase: TQ33_0358.
Heme <=> Heme O. Heme + H2O + trans,trans-Farnesyl diphosphate <=> Heme O + Diphosphate (R07411, EC 2.5.1.141). Catalysed by heme o synthase: TQ33_0246.
Heme O <=> Heme A. Heme O + H2O + 2 Acceptor <=> Heme A + 2 Reduced acceptor (R07412, EC 1.17.99.9). Catalysed by heme a synthase: TQ33_0245.
3-Phospho-D-glycerate <=> 3-Phospho-D-glyceroyl phosphate. ATP + 3-Phospho-D-glycerate <=> ADP + 3-Phospho-D-glyceroyl phosphate (R01512, EC 2.7.2.3). Catalysed by phosphoglycerate kinase: TQ33_0111.
3-Phospho-D-glycerate <=> 3-Phosphonooxypyruvate. 3-Phospho-D-glycerate + NAD+ <=> 3-Phosphonooxypyruvate + NADH + H+ (R01513, EC 1.1.1.95). Catalysed by D-3-phosphoglycerate dehydrogenase / 2-oxoglutarate reductase: TQ33_0114.
L-Serine <=> Pyruvate. L-Serine <=> Pyruvate + Ammonia (R00220, EC 4.3.1.17). Catalysed by L-serine dehydratase: TQ33_0825.
L-Serine <=> O-Phospho-L-serine. O-Phospho-L-serine + H2O <=> L-Serine + Orthophosphate (R00582, EC 3.1.3.3). Catalysed by phosphoserine phosphatase: TQ33_0531.
O-Phospho-L-serine <=> 3-Phosphonooxypyruvate. O-Phospho-L-serine + 2-Oxoglutarate <=> 3-Phosphonooxypyruvate + L-Glutamate (R04173, EC 2.6.1.52). Catalysed by phosphoserine aminotransferase: TQ33_1431.
L-Cystathionine <=> L-Cysteine. L-Cystathionine + H2O <=> L-Cysteine + Ammonia + 2-Oxobutanoate (R01001, EC 4.4.1.1). Catalysed by cystathionine gamma-lyase: TQ33_0690.
L-Homocysteine <=> L-Methionine. 5-Methyltetrahydrofolate + L-Homocysteine <=> Tetrahydrofolate + L-Methionine (R00946, EC 2.1.1.13). Catalysed by 5-methyltetrahydrofolate--homocysteine methyltransferase: TQ33_0770.
2-(2'-Methylthio)ethylmalic acid <=> 3-(2'-Methylthio)ethylmalic acid (R08620, EC 4.2.1.170). Catalysed by 3-isopropylmalate/(R)-2-methylmalate dehydratase large subunit: TQ33_0798.
2-Oxo-5-methylthiopentanoic acid <=> Homomethionine. 2-Oxo-5-methylthiopentanoic acid + L-Amino acid <=> Homomethionine + 2-Oxo acid (R08622, EC 2.6.1.-). Catalysed by branched-chain amino acid aminotransferase: TQ33_0231.
L-Homocysteine <=> L-Methionine. 5-Methyltetrahydropteroyltri-L-glutamate + L-Homocysteine <=> Tetrahydropteroyltri-L-glutamate + L-Methionine (R04405, EC 2.1.1.14). Catalysed by 5-methyltetrahydropteroyltriglutamate--homocysteine methyltransferase: TQ33_1670.
2-Phospho-D-glycerate <=> Phosphoenolpyruvate. 2-Phospho-D-glycerate <=> Phosphoenolpyruvate + H2O (R00658, EC 4.2.1.11). Catalysed by enolase 1/2/3: TQ33_1471.
2-Phospho-D-glycerate <=> 3-Phospho-D-glycerate (R01518, EC 5.4.2.12). Catalysed by 2,3-bisphosphoglycerate-independent phosphoglycerate mutase: TQ33_0282.
Ammonia <=> L-Glutamine. L-Glutamine + H2O <=> L-Glutamate + Ammonia (R00256, EC 3.5.1.2, 6.3.5.5). Catalysed by glutaminase: TQ33_1708; carbamoyl-phosphate synthase large subunit: TQ33_0197; carbamoyl-phosphate synthase small subunit: TQ33_0196.
L-Proline <=> (S)-1-Pyrroline-5-carboxylate. L-Proline + NAD+ <=> (S)-1-Pyrroline-5-carboxylate + NADH + H+ (R01248, EC 1.5.1.2). Catalysed by pyrroline-5-carboxylate reductase: TQ33_2136.
L-Proline <=> (S)-1-Pyrroline-5-carboxylate. L-Proline + NADP+ <=> (S)-1-Pyrroline-5-carboxylate + NADPH + H+ (R01251, EC 1.5.1.2). Catalysed by pyrroline-5-carboxylate reductase: TQ33_2136.
L-Proline <=> (S)-1-Pyrroline-5-carboxylate. L-Proline + Quinone <=> (S)-1-Pyrroline-5-carboxylate + Hydroquinone (R01253, EC 1.5.5.2). Catalysed by RHH-type transcriptional regulator, proline utilization regulon repressor / proline dehydrogenase / delta 1-pyrroline-5-carboxylate dehydrogenase: TQ33_0418.
CDP-diacylglycerol <=> Phosphatidylserine. CDP-diacylglycerol + L-Serine <=> CMP + Phosphatidylserine (R01800, EC 2.7.8.8). Catalysed by CDP-diacylglycerol---serine O-phosphatidyltransferase: TQ33_1220.
Phosphatidylserine <=> Phosphatidylethanolamine. Phosphatidylserine <=> Phosphatidylethanolamine + CO2 (R02055, EC 4.1.1.65). Catalysed by phosphatidylserine decarboxylase: TQ33_1859.
Phosphatidate <=> CDP-diacylglycerol. CTP + Phosphatidate <=> Diphosphate + CDP-diacylglycerol (R01799, EC 2.7.7.41). Catalysed by phosphatidate cytidylyltransferase: TQ33_0578, TQ33_1587.
Phosphatidate <=> 1-Acyl-sn-glycerol 3-phosphate. Phosphatidate + CoA <=> 1-Acyl-sn-glycerol 3-phosphate + Acyl-CoA (R02241, EC 2.3.1.51). Catalysed by 1-acyl-sn-glycerol-3-phosphate acyltransferase: TQ33_0781, TQ33_1227.
1,2-Diacyl-sn-glycerol <=> Phosphatidate. ATP + 1,2-Diacyl-sn-glycerol <=> ADP + Phosphatidate (R02240, EC 2.7.1.107). Catalysed by diacylglycerol kinase (ATP): TQ33_0449.
Phosphatidylcholine <=> (9Z,12Z,15Z)-Octadecatrienoic acid. Phosphatidylcholine + H2O <=> 1-Acyl-sn-glycero-3-phosphocholine + (9Z,12Z,15Z)-Octadecatrienoic acid (R07859, EC 3.1.1.4). Catalysed by phospholipase A1/A2: TQ33_1802.
Phosphatidylcholine <=> (9Z,12Z,15Z)-Octadecatrienoic acid. Phosphatidylcholine + H2O <=> 2-Acyl-sn-glycero-3-phosphocholine + (9Z,12Z,15Z)-Octadecatrienoic acid (R07860, EC 3.1.1.32). Catalysed by phospholipase A1/A2: TQ33_1802.
ADP <=> ATP. ATP + NDP <=> ADP + Nucleoside triphosphate (R00331, EC 2.7.4.6). Catalysed by nucleoside-diphosphate kinase: TQ33_1528.
N-Acetyl-L-glutamate 5-semialdehyde <=> N-Acetyl-L-glutamate 5-phosphate. N-Acetyl-L-glutamate 5-semialdehyde + Orthophosphate + NADP+ <=> N-Acetyl-L-glutamate 5-phosphate + NADPH + H+ (R03443, EC 1.2.1.38). Catalysed by N-acetyl-gamma-glutamyl-phosphate reductase: TQ33_1833.
S-Adenosylmethioninamine + Putrescine <=> Spermidine. S-Adenosylmethioninamine + Putrescine <=> 5'-Methylthioadenosine + Spermidine (R01920, EC 2.5.1.16). Catalysed by spermidine synthase: TQ33_0691, TQ33_1003.
sn-Glycerol 3-phosphate <=> Glycerone phosphate. sn-Glycerol 3-phosphate + NAD+ <=> Glycerone phosphate + NADH + H+ (R00842, EC 1.1.1.94). Catalysed by glycerol-3-phosphate dehydrogenase (NAD(P)+): TQ33_0301.
sn-Glycerol 3-phosphate <=> Glycerone phosphate. sn-Glycerol 3-phosphate + NADP+ <=> Glycerone phosphate + NADPH + H+ (R00844, EC 1.1.1.94). Catalysed by glycerol-3-phosphate dehydrogenase (NAD(P)+): TQ33_0301.
sn-Glycerol 3-phosphate <=> 1-Acyl-sn-glycerol 3-phosphate. sn-Glycerol 3-phosphate + Acyl-CoA <=> 1-Acyl-sn-glycerol 3-phosphate + CoA (R00851, EC 2.3.1.15). Catalysed by glycerol-3-phosphate O-acyltransferase: TQ33_0052.
sn-Glycerol 3-phosphate <=> 1-Acyl-sn-glycerol 3-phosphate. Acyl phosphate + sn-Glycerol 3-phosphate <=> 1-Acyl-sn-glycerol 3-phosphate + Orthophosphate (R12241, EC 2.3.1.275). Catalysed by acyl phosphate:glycerol-3-phosphate acyltransferase: TQ33_0406.
D-Ribulose 5-phosphate <=> D-Xylulose 5-phosphate (R01529, EC 5.1.3.1). Catalysed by ribulose-phosphate 3-epimerase: TQ33_0058.
2-Polyprenyl-6-methoxyphenol <=> 2-Polyprenyl-6-methoxy-1,4-benzoquinone. 2-Polyprenyl-6-methoxyphenol + Oxygen <=> 2-Polyprenyl-6-methoxy-1,4-benzoquinone + H2O (R08773, EC 1.14.13.-). Catalysed by 2-octaprenyl-6-methoxyphenol hydroxylase: TQ33_0124.
2-Polyprenyl-6-methoxy-1,4-benzoquinone <=> 2-Polyprenyl-3-methyl-6-methoxy-1,4-benzoquinone. 2-Polyprenyl-6-methoxy-1,4-benzoquinone + S-Adenosyl-L-methionine <=> 2-Polyprenyl-3-methyl-6-methoxy-1,4-benzoquinone + S-Adenosyl-L-homocysteine (R08774). Catalysed by demethylmenaquinone methyltransferase / 2-methoxy-6-polyprenyl-1,4-benzoquinol methylase: TQ33_0334.
2-Polyprenyl-3-methyl-6-methoxy-1,4-benzoquinone <=> 2-Polyprenyl-3-methyl-5-hydroxy-6-methoxy-1,4-benzoquinone. 2-Polyprenyl-3-methyl-6-methoxy-1,4-benzoquinone + Reduced acceptor + Oxygen <=> 2-Polyprenyl-3-methyl-5-hydroxy-6-methoxy-1,4-benzoquinone + Acceptor + H2O (R08775, EC 1.14.13.-). Catalysed by 3-demethoxyubiquinol 3-hydroxylase: TQ33_2112.
D-Fructose 6-phosphate <=> D-Fructose 1,6-bisphosphate. ATP + D-Fructose 6-phosphate <=> ADP + D-Fructose 1,6-bisphosphate (R00756, EC 2.7.1.11). Catalysed by ATP-dependent phosphofructokinase / diphosphate-dependent phosphofructokinase: TQ33_1787.
D-Fructose 1,6-bisphosphate <=> Glycerone phosphate + D-Glyceraldehyde 3-phosphate (R01068, EC 4.1.2.13). Catalysed by fructose-bisphosphate aldolase, class II: TQ33_0112.
D-Glyceraldehyde 3-phosphate <=> Glycerone phosphate (R01015, EC 5.3.1.1). Catalysed by triosephosphate isomerase (TIM): TQ33_0227.
D-Glyceraldehyde 3-phosphate <=> 3-Phospho-D-glyceroyl phosphate. D-Glyceraldehyde 3-phosphate + Orthophosphate + NAD+ <=> 3-Phospho-D-glyceroyl phosphate + NADH + H+ (R01061, EC 1.2.1.12). Catalysed by glyceraldehyde 3-phosphate dehydrogenase (phosphorylating): TQ33_0110.
D-Glyceraldehyde 3-phosphate + D-Fructose 6-phosphate <=> D-Erythrose 4-phosphate + D-Xylulose 5-phosphate. D-Fructose 6-phosphate + D-Glyceraldehyde 3-phosphate <=> D-Erythrose 4-phosphate + D-Xylulose 5-phosphate (R01067, EC 2.2.1.1). Catalysed by transketolase: TQ33_0109.
D-Glyceraldehyde 3-phosphate + Sedoheptulose 7-phosphate <=> D-Xylulose 5-phosphate + D-Ribose 5-phosphate. Sedoheptulose 7-phosphate + D-Glyceraldehyde 3-phosphate <=> D-Ribose 5-phosphate + D-Xylulose 5-phosphate (R01641, EC 2.2.1.1). Catalysed by transketolase: TQ33_0109.
D-Ribose 5-phosphate <=> 5-Phospho-alpha-D-ribose 1-diphosphate. ATP + D-Ribose 5-phosphate <=> AMP + 5-Phospho-alpha-D-ribose 1-diphosphate (R01049, EC 2.7.6.1). Catalysed by ribose-phosphate pyrophosphokinase: TQ33_1761.
D-Ribose 5-phosphate <=> D-Ribulose 5-phosphate (R01056, EC 5.3.1.6). Catalysed by ribose 5-phosphate isomerase A: TQ33_0118.
D-Fructose 6-phosphate <=> D-Fructose 1,6-bisphosphate. Diphosphate + D-Fructose 6-phosphate <=> Orthophosphate + D-Fructose 1,6-bisphosphate (R00764, EC 2.7.1.90). Catalysed by ATP-dependent phosphofructokinase / diphosphate-dependent phosphofructokinase: TQ33_1787.
2-Oxoadipate <=> Glutaryl-CoA. 2-Oxoadipate + CoA + NAD+ <=> Glutaryl-CoA + CO2 + NADH + H+ (R01933, EC 1.2.1.-). Catalysed by dihydrolipoyl dehydrogenase: TQ33_1675; 2-oxoglutarate dehydrogenase E2 component (dihydrolipoamide succinyltransferase): TQ33_0909.
Glutaryl-CoA <=> Crotonoyl-CoA. Glutaryl-CoA + Electron-transferring flavoprotein <=> Crotonoyl-CoA + Reduced electron-transferring flavoprotein + CO2 (R02488, EC 1.3.8.6). Catalysed by glutaryl-CoA dehydrogenase: TQ33_1065.
Indole <=> L-Tryptophan. L-Serine + Indole <=> L-Tryptophan + H2O (R00674, EC 4.2.1.20). Catalysed by tryptophan synthase alpha chain: TQ33_1320; tryptophan synthase beta chain: TQ33_1321.
S-Adenosyl-L-methionine <=> S-Adenosylmethioninamine. S-Adenosyl-L-methionine + H+ <=> S-Adenosylmethioninamine + CO2 (R00178, EC 4.1.1.50). Catalysed by S-adenosylmethionine decarboxylase: TQ33_1004.
L-Arginine <=> Agmatine. L-Arginine <=> Agmatine + CO2 (R00566, EC 4.1.1.19). Catalysed by arginine decarboxylase: TQ33_1002.
Agmatine <=> N-Carbamoylputrescine. Agmatine + H2O <=> N-Carbamoylputrescine + Ammonia (R01416, EC 3.5.3.12). Catalysed by agmatine deiminase: TQ33_1001.
Isocitrate <=> Oxalosuccinate. Isocitrate + NADP+ <=> Oxalosuccinate + NADPH + H+ (R01899, EC 1.1.1.42). Catalysed by isocitrate dehydrogenase: TQ33_1209.
Oxalosuccinate <=> 2-Oxoglutarate. Oxalosuccinate <=> 2-Oxoglutarate + CO2 (R00268, EC 1.1.1.42). Catalysed by isocitrate dehydrogenase: TQ33_1209.
(S)-Malate <=> Fumarate. (S)-Malate <=> Fumarate + H2O (R01082, EC 4.2.1.2). Catalysed by fumarate hydratase, class I: TQ33_0828; fumarate hydratase, class II: TQ33_0678.
D-Glucose 1-phosphate <=> alpha-D-Glucose 6-phosphate (R00959, EC 5.4.2.2). Catalysed by phosphomannomutase / phosphoglucomutase: TQ33_0374.
alpha-D-Glucose 6-phosphate <=> beta-D-Glucose 6-phosphate (R02739, EC 5.3.1.9). Catalysed by glucose-6-phosphate isomerase: TQ33_1392.
alpha-D-Glucose 6-phosphate <=> beta-D-Fructose 6-phosphate (R02740, EC 5.3.1.9). Catalysed by glucose-6-phosphate isomerase: TQ33_1392.
alpha-D-Glucose 6-phosphate <=> D-Fructose 6-phosphate (R13199, EC 5.3.1.9). Catalysed by glucose-6-phosphate isomerase: TQ33_1392.
D-Glucose 1-phosphate <=> D-Glucose 6-phosphate (R08639, EC 5.4.2.2). Catalysed by phosphomannomutase / phosphoglucomutase: TQ33_0374.
D-Glucose 6-phosphate <=> D-Fructose 6-phosphate (R00771, EC 5.3.1.9). Catalysed by glucose-6-phosphate isomerase: TQ33_1392.
1D-myo-Inositol 3-phosphate <=> myo-Inositol. 1D-myo-Inositol 3-phosphate + H2O <=> myo-Inositol + Orthophosphate (R01187, EC 3.1.3.25). Catalysed by myo-inositol-1(or 4)-monophosphatase: TQ33_0937.
L-Homoserine <=> O-Succinyl-L-homoserine. Succinyl-CoA + L-Homoserine <=> CoA + O-Succinyl-L-homoserine (R01777, EC 2.3.1.46). Catalysed by homoserine O-acetyltransferase/O-succinyltransferase: TQ33_1296.
O-Succinyl-L-homoserine <=> Succinate + L-Cystathionine. O-Succinyl-L-homoserine + L-Cysteine <=> L-Cystathionine + Succinate (R03260, EC 2.5.1.48). Catalysed by cystathionine gamma-synthase: TQ33_1295.
Succinate <=> Succinyl-CoA. ATP + Succinate + CoA <=> ADP + Orthophosphate + Succinyl-CoA (R00405, EC 6.2.1.5). Catalysed by succinyl-CoA synthetase alpha subunit: TQ33_0911; succinyl-CoA synthetase beta subunit: TQ33_0910.
Succinate <=> Fumarate. Quinone + Succinate <=> Hydroquinone + Fumarate (R02164, EC 1.3.5.1). Catalysed by succinate dehydrogenase flavoprotein subunit: TQ33_0906; succinate dehydrogenase iron-sulfur subunit: TQ33_0907; succinate dehydrogenase cytochrome b subunit: TQ33_0904; succinate dehydrogenase membrane anchor subunit: TQ33_0905.
L-Threonine <=> Glycine. L-Threonine <=> Glycine + Acetaldehyde (R00751, EC 4.1.2.48). Catalysed by threonine aldolase: TQ33_1206.
beta-Citronellol <=> (R)-(+)-Citronellal. beta-Citronellol + NAD+ <=> (R)-(+)-Citronellal + NADH + H+ (R10125, EC 1.1.1.-). Catalysed by citronellol/citronellal dehydrogenase: TQ33_1620.
Aminofructose 6-phosphate <=> Iminoerythrose 4-phosphate. Aminofructose 6-phosphate + D-Ribose 5-phosphate <=> Iminoerythrose 4-phosphate + Sedoheptulose 7-phosphate (R06590, EC 2.2.1.1). Catalysed by transketolase: TQ33_0109.
AMP <=> ADP. ATP + AMP <=> 2 ADP (R00127, EC 2.7.4.3). Catalysed by adenylate kinase: TQ33_1269.
IMP <=> 1-(5'-Phosphoribosyl)-5-formamido-4-imidazolecarboxamide. IMP + H2O <=> 1-(5'-Phosphoribosyl)-5-formamido-4-imidazolecarboxamide (R01127, EC 3.5.4.10). Catalysed by phosphoribosylaminoimidazolecarboxamide formyltransferase / IMP cyclohydrolase: TQ33_2105.
IMP <=> Xanthosine 5'-phosphate. IMP + NAD+ + H2O <=> Xanthosine 5'-phosphate + NADH + H+ (R01130, EC 1.1.1.205). Catalysed by IMP dehydrogenase: TQ33_1518.
Xanthosine 5'-phosphate <=> Xanthine. Xanthosine 5'-phosphate + Diphosphate <=> Xanthine + 5-Phospho-alpha-D-ribose 1-diphosphate (R02142, EC 2.4.2.8). Catalysed by hypoxanthine phosphoribosyltransferase: TQ33_1358.
Xanthosine 5'-phosphate <=> Xanthosine. Xanthosine 5'-phosphate + H2O <=> Xanthosine + Orthophosphate (R02719, EC 3.1.3.5). Catalysed by 5'-nucleotidase: TQ33_0815; 5'/3'-nucleotidase: TQ33_1459.
L-Asparagine <=> L-Aspartate. ATP + L-Aspartate + Ammonia <=> AMP + Diphosphate + L-Asparagine (R00483, EC 6.3.1.1). Catalysed by aspartate--ammonia ligase: TQ33_1823.
L-Asparagine <=> L-Aspartate. L-Asparagine + H2O <=> L-Aspartate + Ammonia (R00485, EC 3.5.1.1). Catalysed by L-asparaginase: TQ33_1017; L-asparaginase / beta-aspartyl-peptidase: TQ33_0728.
Sulfate <=> Adenylyl sulfate. ATP + Sulfate <=> Diphosphate + Adenylyl sulfate (R00529, EC 2.7.7.4). Catalysed by sulfate adenylyltransferase subunit 1: TQ33_1382; sulfate adenylyltransferase subunit 2: TQ33_1383.
L-Asparagine <=> L-Aspartate. ATP + L-Aspartate + L-Glutamine + H2O <=> AMP + Diphosphate + L-Asparagine + L-Glutamate (R00578, EC 6.3.5.4). Catalysed by asparagine synthase (glutamine-hydrolysing): TQ33_0505.
N-Acetylornithine <=> L-Ornithine. N-Acetylornithine + H2O <=> Acetate + L-Ornithine (R00669, EC 3.5.1.16). Catalysed by acetylornithine deacetylase: TQ33_1835.
Ethanol <=> Acetaldehyde. Ethanol + NADP+ <=> Acetaldehyde + NADPH + H+ (R00746, EC 1.1.1.2). Catalysed by alcohol dehydrogenase (NADP+): TQ33_1154.
Ethanol <=> Acetaldehyde. Ethanol + NAD+ <=> Acetaldehyde + NADH + H+ (R00754, EC 1.1.1.1). Catalysed by S-(hydroxymethyl)glutathione dehydrogenase / alcohol dehydrogenase: TQ33_0996.
5-Phosphoribosylamine <=> 5-Phospho-alpha-D-ribose 1-diphosphate. 5-Phosphoribosylamine + Diphosphate + L-Glutamate <=> L-Glutamine + 5-Phospho-alpha-D-ribose 1-diphosphate + H2O (R01072, EC 2.4.2.14). Catalysed by amidophosphoribosyltransferase: TQ33_0970.
L-Leucine <=> 4-Methyl-2-oxopentanoate. L-Leucine + H2O + NAD+ <=> 4-Methyl-2-oxopentanoate + Ammonia + NADH + H+ (R01088, EC 1.4.1.9). Catalysed by leucine dehydrogenase: TQ33_1006.
L-Leucine <=> 4-Methyl-2-oxopentanoate. L-Leucine + 2-Oxoglutarate <=> 4-Methyl-2-oxopentanoate + L-Glutamate (R01090, EC 2.6.1.42). Catalysed by branched-chain amino acid aminotransferase: TQ33_0231.
Butanoyl-CoA <=> Crotonoyl-CoA. Butanoyl-CoA + NAD+ <=> Crotonoyl-CoA + NADH + H+ (R01171, EC 1.3.1.44). Catalysed by enoyl-[acyl-carrier protein] reductase / trans-2-enoyl-CoA reductase (NAD+): TQ33_1781.
Butanoyl-CoA <=> Crotonoyl-CoA. Butanoyl-CoA + FAD <=> FADH2 + Crotonoyl-CoA (R01175, EC 1.3.8.1). Catalysed by butyryl-CoA dehydrogenase: TQ33_1249.
Apo-[acyl-carrier protein] <=> Acyl-carrier protein. CoA + Apo-[acyl-carrier protein] <=> Adenosine 3',5'-bisphosphate + Acyl-carrier protein (R01625, EC 2.7.8.7). Catalysed by holo-[acyl-carrier protein] synthase: TQ33_1622.
(S)-3-Hydroxybutanoyl-CoA <=> Acetoacetyl-CoA. (S)-3-Hydroxybutanoyl-CoA + NAD+ <=> Acetoacetyl-CoA + NADH + H+ (R01975, EC 1.1.1.35). Catalysed by 3-hydroxyacyl-CoA dehydrogenase / enoyl-CoA hydratase / 3-hydroxybutyryl-CoA epimerase: TQ33_0560; 3-hydroxyacyl-CoA dehydrogenase / enoyl-CoA hydratase / 3-hydroxybutyryl-CoA epimerase / enoyl-CoA isomerase: TQ33_0012.
N-Acetylornithine <=> N-Acetyl-L-glutamate 5-semialdehyde. N-Acetylornithine + 2-Oxoglutarate <=> N-Acetyl-L-glutamate 5-semialdehyde + L-Glutamate (R02283, EC 2.6.1.11). Catalysed by acetylornithine/N-succinyldiaminopimelate aminotransferase: TQ33_0637.
(S)-3-Hydroxybutanoyl-CoA <=> Crotonoyl-CoA. (S)-3-Hydroxybutanoyl-CoA <=> Crotonoyl-CoA + H2O (R03026, EC 4.2.1.17). Catalysed by 3-hydroxyacyl-CoA dehydrogenase / enoyl-CoA hydratase / 3-hydroxybutyryl-CoA epimerase: TQ33_0560; 3-hydroxyacyl-CoA dehydrogenase / enoyl-CoA hydratase / 3-hydroxybutyryl-CoA epimerase / enoyl-CoA isomerase: TQ33_0012.
(S)-2-Methylbutanoyl-CoA <=> 2-Methylbut-2-enoyl-CoA. (S)-2-Methylbutanoyl-CoA + Acceptor <=> 2-Methylbut-2-enoyl-CoA + Reduced acceptor (R03172, EC 1.3.8.1). Catalysed by butyryl-CoA dehydrogenase: TQ33_1249.
Links (S)-2-Methylbutanoyl-CoA and CoA. (S)-2-Methylbutanoyl-CoA + Enzyme N6-(dihydrolipoyl)lysine <=> CoA + [Dihydrolipoyllysine-residue (2-methylpropanoyl)transferase] S-(2-methylbutanoyl)dihydrolipoyllysine (R03174, EC 2.3.1.168). Catalysed by 2-oxoisovalerate dehydrogenase E2 component (dihydrolipoyl transacylase): TQ33_0954.
5-Phosphoribosylamine <=> 5'-Phosphoribosylglycinamide. ATP + 5-Phosphoribosylamine + Glycine <=> ADP + Orthophosphate + 5'-Phosphoribosylglycinamide (R04144, EC 6.3.4.13). Catalysed by phosphoribosylamine---glycine ligase: TQ33_2106.
5'-Phosphoribosylglycinamide <=> 5'-Phosphoribosyl-N-formylglycinamide. 10-Formyltetrahydrofolate + 5'-Phosphoribosylglycinamide <=> Tetrahydrofolate + 5'-Phosphoribosyl-N-formylglycinamide (R04325, EC 2.1.2.2). Catalysed by phosphoribosylglycinamide formyltransferase 1: TQ33_1361.
5'-Phosphoribosyl-N-formylglycinamide <=> 2-(Formamido)-N1-(5'-phosphoribosyl)acetamidine. ATP + 5'-Phosphoribosyl-N-formylglycinamide + L-Glutamine + H2O <=> ADP + Orthophosphate + 2-(Formamido)-N1-(5'-phosphoribosyl)acetamidine + L-Glutamate (R04463, EC 6.3.5.3). Catalysed by phosphoribosylformylglycinamidine synthase: TQ33_0658.
2-(Formamido)-N1-(5'-phosphoribosyl)acetamidine <=> Aminoimidazole ribotide. ATP + 2-(Formamido)-N1-(5'-phosphoribosyl)acetamidine <=> ADP + Orthophosphate + Aminoimidazole ribotide (R04208, EC 6.3.3.1). Catalysed by phosphoribosylformylglycinamidine cyclo-ligase: TQ33_1360.
Aminoimidazole ribotide <=> 5-Carboxyamino-1-(5-phospho-D-ribosyl)imidazole. ATP + Aminoimidazole ribotide + HCO3- <=> ADP + Orthophosphate + 5-Carboxyamino-1-(5-phospho-D-ribosyl)imidazole (R07404, EC 6.3.4.18). Catalysed by 5-(carboxyamino)imidazole ribonucleotide synthase: TQ33_0514.
1-(5-Phospho-D-ribosyl)-5-amino-4-imidazolecarboxylate <=> 1-(5'-Phosphoribosyl)-5-amino-4-(N-succinocarboxamide)-imidazole. ATP + 1-(5-Phospho-D-ribosyl)-5-amino-4-imidazolecarboxylate + L-Aspartate <=> ADP + Orthophosphate + 1-(5'-Phosphoribosyl)-5-amino-4-(N-succinocarboxamide)-imidazole (R04591, EC 6.3.2.6). Catalysed by phosphoribosylaminoimidazole-succinocarboxamide synthase: TQ33_0390.
1-(5'-Phosphoribosyl)-5-amino-4-(N-succinocarboxamide)-imidazole <=> 1-(5'-Phosphoribosyl)-5-amino-4-imidazolecarboxamide. 1-(5'-Phosphoribosyl)-5-amino-4-(N-succinocarboxamide)-imidazole <=> Fumarate + 1-(5'-Phosphoribosyl)-5-amino-4-imidazolecarboxamide (R04559, EC 4.3.2.2). Catalysed by adenylosuccinate lyase: TQ33_1261.
1-(5'-Phosphoribosyl)-5-amino-4-imidazolecarboxamide <=> 1-(5'-Phosphoribosyl)-5-formamido-4-imidazolecarboxamide. 10-Formyltetrahydrofolate + 1-(5'-Phosphoribosyl)-5-amino-4-imidazolecarboxamide <=> Tetrahydrofolate + 1-(5'-Phosphoribosyl)-5-formamido-4-imidazolecarboxamide (R04560, EC 2.1.2.3). Catalysed by phosphoribosylaminoimidazolecarboxamide formyltransferase / IMP cyclohydrolase: TQ33_2105.
5'-Phosphoribosylglycinamide <=> 5'-Phosphoribosyl-N-formylglycinamide. Formate + ATP + 5'-Phosphoribosylglycinamide <=> ADP + Orthophosphate + 5'-Phosphoribosyl-N-formylglycinamide (R06974, EC 6.3.1.21). Catalysed by phosphoribosylglycinamide formyltransferase 2: TQ33_1070.
(2S,3S)-3-Hydroxy-2-methylbutanoyl-CoA <=> 2-Methylacetoacetyl-CoA. (2S,3S)-3-Hydroxy-2-methylbutanoyl-CoA + NAD+ <=> 2-Methylacetoacetyl-CoA + NADH + H+ (R04203, EC 1.1.1.35). Catalysed by 3-hydroxyacyl-CoA dehydrogenase / enoyl-CoA hydratase / 3-hydroxybutyryl-CoA epimerase: TQ33_0560; 3-hydroxyacyl-CoA dehydrogenase / enoyl-CoA hydratase / 3-hydroxybutyryl-CoA epimerase / enoyl-CoA isomerase: TQ33_0012.
(2S,3S)-3-Hydroxy-2-methylbutanoyl-CoA <=> 2-Methylbut-2-enoyl-CoA. (2S,3S)-3-Hydroxy-2-methylbutanoyl-CoA <=> 2-Methylbut-2-enoyl-CoA + H2O (R04204, EC 4.2.1.17). Catalysed by 3-hydroxyacyl-CoA dehydrogenase / enoyl-CoA hydratase / 3-hydroxybutyryl-CoA epimerase: TQ33_0560; 3-hydroxyacyl-CoA dehydrogenase / enoyl-CoA hydratase / 3-hydroxybutyryl-CoA epimerase / enoyl-CoA isomerase: TQ33_0012.
2-Octaprenyl-6-methoxy-1,4-benzoquinone <=> 2-Octaprenyl-3-methyl-6-methoxy-1,4-benzoquinone. 2-Octaprenyl-6-methoxy-1,4-benzoquinone + S-Adenosyl-L-methionine <=> 2-Octaprenyl-3-methyl-6-methoxy-1,4-benzoquinone + S-Adenosyl-L-homocysteine (R04990). Catalysed by demethylmenaquinone methyltransferase / 2-methoxy-6-polyprenyl-1,4-benzoquinol methylase: TQ33_0334.
UDP-glucose <=> D-Glucose 1-phosphate. UTP + D-Glucose 1-phosphate <=> Diphosphate + UDP-glucose (R00289, EC 2.7.7.9). Catalysed by UTP--glucose-1-phosphate uridylyltransferase: TQ33_1393.
(S)-3-Methyl-2-oxopentanoic acid + Enzyme N6-(lipoyl)lysine <=> [Dihydrolipoyllysine-residue (2-methylpropanoyl)transferase] S-(2-methylbutanoyl)dihydrolipoyllysine + CO2 (R04225, EC 1.2.4.4). Catalysed by 2-oxoisovalerate dehydrogenase E1 component subunit alpha: TQ33_0956; 2-oxoisovalerate dehydrogenase E1 component subunit beta: TQ33_0955; 2-oxoisovalerate dehydrogenase E1 component: TQ33_0687.
Enzyme N6-(dihydrolipoyl)lysine + NAD+ <=> Enzyme N6-(lipoyl)lysine + NADH + H+ (R07618, EC 1.8.1.4). Catalysed by dihydrolipoyl dehydrogenase: TQ33_1675.

Other genes on the map
TQ33_0041: Rhodanese domain protein [K02439; EC 2.8.1.1]
TQ33_0048: thiosulfate sulfurtransferase [K02439; EC 2.8.1.1]
TQ33_1045: Phosphate acyltransferase [K03621; EC 2.3.1.274]
TQ33_1000: carbon-nitrogen hydrolase [K12251; EC 3.5.1.53]

Modules complete in this genome
Valine/isoleucine biosynthesis, pyruvate => valine / 2-oxobutanoate => isoleucine (M00019)
Cysteine biosynthesis, serine => cysteine (M00021)
Shikimate pathway, phosphoenolpyruvate + erythrose-4P => chorismate (M00022)
Tryptophan biosynthesis, chorismate => tryptophan (M00023)
Riboflavin biosynthesis, plants and bacteria, GTP => riboflavin/FMN/FAD (M00125)
Threonine biosynthesis, aspartate => homoserine => threonine (M00018)
Leucine biosynthesis, 2-oxoisovalerate => 2-oxoisocaproate (M00432)
Siroheme biosynthesis, glutamyl-tRNA => siroheme (M00846)
Aerobactin biosynthesis, lysine => aerobactin (M00918)
